Organism: Bos taurus
Category: Metabolite Pathway / Metabolic
Propagated by homology from SMP0018509

## Summary
A triglyceride (TG, triacylglycerol, TAG, or triacylglyceride) is an ester derived from glycerol and three fatty acids. Triglycerides are the main constituents of body fat in humans and other animals, as well as vegetable fat. They are also present in the blood to enable the bidirectional transference of adipose fat and blood glucose from the liver, and are a major component of human skin oils. (Wikipedia) De novo biosynthesis of triglycerides is also known as the phosphatidic acid pathway, and it is mainly associated with the liver and adipose tissue. All membrane-localized enzymes are coloured dark green in the image. First, dihydroxyacetone phosphate (or glycerone phosphate) from glycolysis is used by the cytosolic enzyme glycerol-3-phosphate dehydrogenase [NAD(+)] to synthesize sn-glycerol 3-phosphate. Second, the mitochondrial outer membrane enzyme glycerol-3-phosphate acyltransferase esterifies an acyl-group to the sn-1 position of sn-glycerol 3-phosphate to form 1-acyl-sn-glycerol 3-phosphate (lysophosphatidic acid or LPA). The next three steps are localized to the endoplasmic reticulum membrane. The enzyme 1-acyl-sn-glycerol-3-phosphate acyltransferase converts LPA into phosphatidic acid (1,2-diacyl-sn-glycerol 3-phosphate) by esterifying an acyl-group to the sn-2 position of the glycerol backbone. Next, magnesium-dependent phosphatidate phosphatase catalyzes the conversion of phosphatidic acid into diacylglycerol. Last, the enzyme diacylglycerol O-acyltransferase synthesizes triacylglycerol from diacylglycerol and a fatty acyl-CoA.

## Reactions among these elements
1. Dihydroxyacetone phosphate + NADH => Glycerol 3-phosphate + NAD; catalyst: Glycerol-3-phosphate dehydrogenase [NAD(+)], cytoplasmic (GPD1)
2. Stearoyl-CoA + Glycerol 3-phosphate => Coenzyme A + LysoPA(18:0/0:0); catalyst: Glycerol-3-phosphate acyltransferase (GNPAT), glycerol-3-phosphate acyltransferase
3. LysoPA(18:0/0:0) + Meadoyl-CoA => Coenzyme A + PA(18:0/20:3(5Z,8Z,11Z)); catalyst: 1-Acyl-sn-glycerol-3-phosphate acyltransferase (AGPAT1)
4. PA(18:0/20:3(5Z,8Z,11Z)) + Water => DG(18:0/20:3(5Z,8Z,11Z)/0:0) + Phosphate; catalyst: Phosphatidate phosphatase
5. DG(18:0/20:3(5Z,8Z,11Z)/0:0) + Eicosanoyl-CoA => TG(18:0/20:3(5Z,8Z,11Z)/20:0) + Coenzyme A; catalyst: Diacylglycerol O-acyltransferase

## Proteins
Glycerol-3-phosphate dehydrogenase [NAD(+)], cytoplasmic (GPD1, Q5EA88)

## Metabolites
Coenzyme A; DG(18:0/20:3(5Z,8Z,11Z)/0:0); Dihydroxyacetone phosphate; Eicosanoyl-CoA; Glycerol 3-phosphate; Hydrogen Ion; LysoPA(18:0/0:0); Meadoyl-CoA; NAD; NADH; PA(18:0/20:3(5Z,8Z,11Z)); Phosphate; Stearoyl-CoA; TG(18:0/20:3(5Z,8Z,11Z)/20:0); Water

## References
PMID 16305752, PMID 16276094, PMID 11860120, PMID 19393038, PMID 11827942, PMID 12077321

Pathway: De Novo Triacylglycerol Biosynthesis TG(18:0/20:3(5Z,8Z,11Z)/20:0) (SMP0152339)